45979.5 (emmamglass/ProbioticsAndWomensHealth): Biotin metabolism
Organism: Nocardia pseudobrasiliensis
7 reactions and 12 genes.
The model file names no subsystems; reactions are grouped by the subsystem or pathway that their identifiers have in BiGG, VMH, KEGG or MetaCyc, so a group may be only a fragment of its pathway.
Gene identifiers with a prefix, such as pjd:Pjdr2_1466, appear to be sequence matches in KEGG and can belong to other species.

- S-Adenosyl-L-methionine + Malonyl-CoA <=> Malonyl-CoA methyl ester + S-Adenosyl-homocysteine in the cytosol. S-Adenosyl-L-Methionine:Malonyl-Coa O-Methyltransferase (EC 2.1.1.197), encoded by pjd:Pjdr2_1466 or nzo:SAMEA4504057_1149 or vsc:VSVS12_02083 or syc:syc1468_c or gba:J421_0844.
- Pimeloyl-CoA + L-Alanine + H+ <=> 8-Amino-7-oxononanoate + CoA + CO2 in the cytosol. 6-Carboxyhexanoyl-Coa:L-Alanine C-Carboxyhexanoyltransferase (Decarboxylating) (EC 2.3.1.47), encoded by sfh:SFHH103_06231 or ntp:CRH09_13025.
- S-Adenosyl-L-methionine + 8-Amino-7-oxononanoate <=> S-Adenosyl-4-methylthio-2-oxobutanoate + 7-8-Diaminononanoate in the cytosol. 7,8-diaminonanoate transaminase (EC 2.6.1.62), encoded by ntp:CRH09_13015.
- 7-8-Diaminononanoate + ATP + CO2 => Dethiobiotin + ADP + Phosphate + 3 H+ in the cytosol. 7,8-Diaminononanoate:carbon-dioxide cyclo-ligase (EC 6.3.3.3), encoded by sgl:SG1466 or nno:NONO_c24100.
- O-[S-(6-methoxycarbonylhexanoyl)pantetheine-4'-phosphoryl]-L-serine(1-) residue + H2O <=> 7-Hydroxy-7-oxoheptanoyl-[acyl-carrier protein] + Methanol in the cytosol. Pimelyl-[Acyl-Carrier Protein] Methyl Ester Hydrolase (EC 3.1.1.85), encoded by gsu:GSU2628.
- BIOT + ATP => Biotinyl-5-AMP + PPi in the cytosol. Biotin:CoA ligase (AMP-forming) (EC 6.2.1.11, 6.3.4.10, 6.3.4.11), encoded by ntp:CRH09_06565.
- Apo-[carboxylase] + Biotinyl-5-AMP <=> AMP + 2 H+ + Holo-[carboxylase] in the cytosol. Biotinyl-5'-AMP:apo-[carboxylase] ligase (AMP-forming) (EC 6.3.4.10, 6.3.4.11, 6.3.4.15), encoded by ntp:CRH09_06565.